6D02 (sirno/niche_expansion_data), a genome-scale metabolic model of an organism or community that the file does not name: subsystems with one or two reactions
The model file names no subsystems; reactions are grouped by the subsystem or pathway that their identifiers have in BiGG, VMH, KEGG or MetaCyc, so a group may be only a fragment of its pathway.

Benzoate degradation
1. 3-oxoadipyl-CoA thiolase (3OXCOAT), EC 2.3.1.174
   CoA + 3-Oxoadipyl-CoA → Acetyl-CoA + Succinyl-CoA  (cytosol)
   Genes: SEED_fig_226_8_peg_2353

Urea cycle and metabolism of amino groups
1. 4-Aminobutyraldehyde:NAD+ oxidoreductase (4ABUTD), EC 1.2.1.3
   4-Aminobutanal + H2O + NADP+ → 4-Aminobutanoate + 2 H+ + NADPH  (cytosol)
   Genes: SEED_fig_226_8_peg_2459

Fatty Acid Degradation
1. Acyl-CoA dehydrogenase (butanoyl-CoA) (ACOAD1), EC 1.3.99.2
   Crotonoyl-CoA + H+ + NADH → Butanoyl-CoA + NAD+  (cytosol)
   Genes: SEED_fig_226_8_peg_1828
2. Acyl-CoA dehydrogenase (hexanoyl-CoA) (ACOAD2), EC 1.3.1.44
   H+ + Trans-Hex-2-enoyl-CoA + NADH → Hexanoyl-CoA (n-C6:0CoA) + NAD+  (cytosol)
   Genes: SEED_fig_226_8_peg_1828 or SEED_fig_226_8_peg_422

Vitamins and Cofactor Biosynthesis
1. Acyl Carrier Protein Synthase (ACPS), EC 3.6.1.-
   CoA + H2O → 2 H+ + Pantetheine 4'-phosphate + Adenosine 3',5'-bisphosphate  (cytosol)
   Genes: SEED_fig_226_8_peg_2025

Alternate Carbon, Butanediol Metabolism
1. Acetoin dehydrogenase (ACTD2)
   CoA + NAD+ + R Acetoin → Acetaldehyde + Acetyl-CoA + H+ + NADH  (cytosol)
   Genes: SEED_fig_226_8_peg_1038

Pyruvate Met
1. Acylphosphatase (2) (ACYP_2), EC 3.6.1.7
   Acetyl phosphate + H2O → Acetate + H+ + Phosphate  (cytosol)
   Genes: SEED_fig_226_8_peg_2910

Thiamine metabolism
1. 4 amino 5 hydroxymethyl 2 methylpyrimidine synthetase (AHMMPS)
   5-amino-1-(5-phospho-D-ribosyl)imidazole + 2 H+ → 4-Amino-5-hydroxymethyl-2-methylpyrimidine + Glycolaldehyde + Phosphate  (cytosol)
2. Thiaminase (TMN), EC 3.5.99.2
   H2O + Thiamin → 4-Amino-5-hydroxymethyl-2-methylpyrimidine + 4-Methyl-5-(2-hydroxyethyl)-thiazole + H+  (cytosol)

Purine metabolism (De novo)
1. Phosphoribosylaminoimidazole carboxylase  ATP dependent (AIRC1)
   5-amino-1-(5-phospho-D-ribosyl)imidazole + ATP + CO2 + H2O → 5-amino-1-(5-phospho-D-ribosyl)imidazole-4-carboxylate + ADP + 2 H+ + Phosphate  (cytosol)
   Genes: SEED_fig_226_8_peg_3138

IMP Biosynthesis
1. Phosphoribosylaminoimidazole carboxylase (AIRCr), EC 4.1.1.21
   5-amino-1-(5-phospho-D-ribosyl)imidazole + CO2 ⇌ 5-amino-1-(5-phospho-D-ribosyl)imidazole-4-carboxylate + H+  (cytosol)
   Genes: SEED_fig_226_8_peg_3138 and SEED_fig_226_8_peg_3139

Amino Acid Metabolism
1. L-alanine dehydrogenase (ALAD_L), EC 1.4.1.1
   L-Alanine + H2O + NAD+ → H+ + NADH + Ammonium + Pyruvate  (cytosol)
   Genes: SEED_fig_226_8_peg_98

Glycerolipid metabolism
1. Alcohol dehydrogenase  glycerol  NADP (ALCD19y), EC 1.1.1.72
   D-Glyceraldehyde + H+ + NADPH → Glycerol + NADP+  (cytosol)
   Genes: SEED_fig_226_8_peg_2336 or SEED_fig_226_8_peg_823
2. D-Glyceraldehyde dehydrogenase (GLYALDDr), EC 1.2.1.3
   D-Glyceraldehyde + H2O + NAD+ → (R)-Glycerate + 2 H+ + NADH  (cytosol)
   Genes: SEED_fig_226_8_peg_2459

Purine metabolism
1. Allantoin transport in via proton symport (ALLTNt2r)
   Allantoin [extracellular space] + H+ [extracellular space] ⇌ Allantoin [cytosol] + H+ [cytosol]

Urea cycle/amino group metabolism
1. Arginase (ARGN), EC 3.5.3.1
   L-Arginine + H2O → Ornithine + Urea  (cytosol)
   Genes: SEED_fig_226_8_peg_3406

Alternate Carbon and Nitrogen source, Amines and Polyamines Metabolism
1. Betaine-aldehyde dehydrogenase (BETALDHy), EC 1.2.1.8
   Betaine aldehyde + H2O + NADP+ → Glycine betaine + 2 H+ + NADPH  (cytosol)

Starch and sucrose metabolism
1. Beta-glucosidase (BGLA), EC 3.2.1.74
   H2O + Cellobiose → 2 D-Glucose  (cytosol)

Other Amino Acid Metabolism
1. Choline dehydrogenase (CHOLD), EC 1.1.1.1
   Choline + NAD+ → Betaine aldehyde + H+ + NADH  (cytosol)
   Genes: SEED_fig_226_8_peg_2360 or SEED_fig_226_8_peg_834
2. G glutamyltransferase (GTMLT), EC 2.3.2.2
   L-Alanine + Reduced glutathione → Cys-Gly + 5 L Glutamyl L alanine  (cytosol)

Energy Metabolism
1. Cytochrome-c oxidase (2 protons translocated) periplasm (CYOO2pp), EC 1.9.3.1
   4 H+ [cytosol] + 0.5 O2 [cytosol] + 2 Ferrocytochrome C [cytosol] → H2O [cytosol] + 2 H+ [periplasm] + 2 Ferricytochrome c [cytosol]
2. Periplasmic Cytochromes Intracellular cytochrome electron transfer (proton coupled, 1 H+ in) (PPCCYTC1pp)
   H+ [cytosol] + Ferricytochrome c [cytosol] + Periplasmic cytochromes c type - reduced [periplasm] → H+ [periplasm] + Ferrocytochrome C [cytosol] + Periplasmic cytochromes c type oxidized [periplasm]
   Genes: SEED_fig_226_8_peg_2355

Folate biosynthesis
1. Dihydroneopterin aldolase (DHNPA_1)
   Dihydroneopterin → Glycolaldehyde + 2 Amino 4 hydroxy 6 hydroxymethyl 7 8 dihydropteridine  (cytosol)
   Genes: SEED_fig_226_8_peg_752

Riboflavin metabolism
1. GTP cyclohydrolase II (GTPCII)
   GTP + 3 H2O → Formate + 2 H+ + Diphosphate + 2 5 Diamino 6 hydroxy 4 5 phosphoribosylamino pyrimidine  (cytosol)
   Genes: SEED_fig_226_8_peg_1233 or SEED_fig_226_8_peg_1486
2. Diaminohydroxyphosphoribosylaminopyrimidine deaminase (DHPPDA)
   H+ + H2O + 2 5 Diamino 6 hydroxy 4 5 phosphoribosylamino pyrimidine → 5-Amino-6-(5'-phosphoribosylamino)uracil + Ammonium  (cytosol)

Tetrahydrobiopterin
1. 6,7-dihydropteridine reductase (DHPR), EC 1.5.1.34
   H+ + NADH + 6,7-Dihydrobiopterin → NAD+ + Tetrahydrobiopterin  (cytosol)

Fatty acid activation
1. Fatty acid  CoA ligase  hexadecanoate (FACOAL160), EC 6.2.1.3
   ATP + CoA + Hexadecanoate (n-C16:0) → AMP + Palmitoyl-CoA (n-C16:0CoA) + Diphosphate  (cytosol)
   Genes: SEED_fig_226_8_peg_1739

Iron uptake and metabolism
1. Flavodoxin reductase (NADPH) (FLDR2)
   2 Flavodoxin semi oxidized + NADPH → 2 Flavodoxin reduced + H+ + NADP+  (cytosol)
   Genes: SEED_fig_226_8_peg_2608 or SEED_fig_226_8_peg_932

Photosynthesis
1. Ferredoxin---NADP+ reductase (FNOR), EC 1.18.1.2
   H+ + NADP+ + 2 Reduced ferredoxin ⇌ NADPH + 2 Oxidized ferredoxin  (cytosol)
   Genes: SEED_fig_226_8_peg_447

Glycine, serine and threonine metabolism
1. Glycine-cleavage complex (GCCa), EC 1.4.4.2
   Glycine + H+ + Lipoylprotein → CO2 + S Aminomethyldihydrolipoylprotein  (cytosol)
   Genes: SEED_fig_226_8_peg_3450

One carbon pool by folate
1. Glycine cleavage complex (GCCb), EC 2.1.2.10
   5,6,7,8-Tetrahydrofolate + S Aminomethyldihydrolipoylprotein → 5,10-Methylenetetrahydrofolate + Ammonium + Dihydrolipolprotein  (cytosol)

Putative Transporters
1. 4-aminobutyrate/glutamate antiport (GLUABUTt7)
   4-Aminobutanoate [cytosol] + L-Glutamate [extracellular space] ⇌ L-Glutamate [cytosol] + 4-Aminobutanoate [extracellular space]

Glyoxylate and dicarboxylate metabolism
1. Glycolate oxidase (GLYCTO1), EC 1.1.3.15
   Glycolate + O2 → Glyoxylate + Hydrogen peroxide  (cytosol)
   Genes: SEED_fig_226_8_peg_75
2. Glyoxylate oxidase (GLXO1)
   Glyoxylate + H2O + NAD+ → 2 H+ + NADH + Oxalate  (cytosol)
   Genes: SEED_fig_226_8_peg_2459

Calvin cycle/Pentose phosphate pathway
1. Glyoxalase I; Ni-dependent (GLYOX_1), EC 4.4.1.5
   (R)-S-Lactoylglutathione ⇌ Reduced glutathione + Methylglyoxal  (cytosol)
   Genes: SEED_fig_226_8_peg_2781
2. Phosphoribulokinase (PRUK), EC 2.7.1.19
   ATP + D-Ribulose 5-phosphate → ADP + H+ + D-Ribulose 1,5-bisphosphate  (cytosol)
   Genes: SEED_fig_226_8_peg_824

Glutathione metabolism
1. Glutathione peridoxase (GTHPi), EC 1.11.1.9
   2 Reduced glutathione + Hydrogen peroxide → Oxidized glutathione + 2 H2O  (cytosol)
   Genes: SEED_fig_226_8_peg_1016
2. 5-Oxoproline amidohydrolase (ATP-hydrolysing) (ir) (OPAH), EC 3.5.2.9
   ATP + 2 H2O + 5-Oxoproline → ADP + L-Glutamate + H+ + Phosphate  (cytosol)
   Genes: SEED_fig_226_8_peg_508

Terpenoid backbone biosynthesis
1. Hydroxymethylglutaryl-CoA lyase (HMGL), EC 4.1.3.4
   Hydroxymethylglutaryl CoA C27H39N7O20P3S → Acetoacetate + Acetyl-CoA  (cytosol)
   Genes: SEED_fig_226_8_peg_2211

Citrate cycle (TCA cycle)
1. Isocitrate dehydrogenase (NAD) (ICDHx), EC 1.1.1.41
   Isocitrate + NAD+ ⇌ 2-Oxoglutarate + CO2 + NADH  (cytosol)
   Genes: SEED_fig_226_8_peg_1409

Central Metabolism
1. Inositol 2-dehydrogenase (INS2D), EC 1.1.1.18
   Myo-Inositol + NAD+ → H+ + NADH + 2-Inosose  (cytosol)
   Genes: SEED_fig_226_8_peg_973
2. 3-oxoacid CoA-transferase (Succinyl-CoA: acetoacetate) (OCOAT1), EC 2.8.3.5
   Acetoacetate + Succinyl-CoA → Acetoacetyl-CoA + Succinate  (cytosol)
   Genes: SEED_fig_226_8_peg_2209 or SEED_fig_226_8_peg_2210 or (SEED_fig_226_8_peg_2209 and SEED_fig_226_8_peg_2210)

Fatty acid elongation
1. B-ketoacyl synthetase (palmitate, n-C16:0) (KAS8), EC 2.3.1.85
   Acetyl-CoA + 20 H+ + 7 Malonyl-CoA + 14 NADPH → 7 CO2 + 8 CoA + 6 H2O + Hexadecanoate (n-C16:0) + 14 NADP+  (cytosol)
   Genes: SEED_fig_226_8_peg_2354 or (SEED_fig_226_8_peg_2354 and SEED_fig_226_8_peg_578)

Channel-type facilitator
1. Potassium transport out via proton antiport (Kt3r)
   Potassium [cytosol] + H+ [extracellular space] → H+ [cytosol] + Potassium [extracellular space]
   Genes: SEED_fig_226_8_peg_1787 or SEED_fig_226_8_peg_1788

Fructose and mannose metabolism
1. Mannose 1 phosphate guanylyltransferase (MAN1PT), EC 2.7.7.13
   GTP + H+ + D-Mannose 1-phosphate → GDP-D-mannose + Diphosphate  (cytosol)
   Genes: SEED_fig_226_8_peg_1217 or SEED_fig_226_8_peg_2257

Nucleotide Metabolism
1. 5-Methylcytosine aminohydrolase (MCSNAH), EC 3.5.4.1
   H+ + H2O + 5-Methylcytosine ⇌ Ammonium + Thymine  (cytosol)
   Genes: SEED_fig_226_8_peg_236

Polyprenyl Metabolism
1. 2C-methyl-D-erythritol 2,4 cyclodiphosphate dehydratase (MECDPDH)
   2-C-methyl-D-erythritol 2,4-cyclodiphosphate + H+ → 1-hydroxy-2-methyl-2-(E)-butenyl 4-diphosphate + H2O  (cytosol)
   Genes: SEED_fig_226_8_peg_2189

Inositol phosphate metabolism
1. Myo Inositol 1 phosphate synthase (MI1PS), EC 5.5.1.4
   D-Glucose 6-phosphate → 1D-myo-Inositol 1-phosphate  (cytosol)

Wood Ljungadhl Pathway
1. 5,10-methylenetetrahydrofolate reductase (Ferredoxin) Electron bifurcating (MTHFR5)
   H+ + 5,10-Methylenetetrahydrofolate + 2 NADH + Ferredoxin (oxidized form 4:2) ⇌ 5-Methyltetrahydrofolate + 2 NAD+ + Ferredoxin (reduced form 4:2)  (cytosol)

Other
1. Ammomnium proton dissociation (NH3c)
   H+ + Ammonia ⇌ Ammonium  (cytosol)
   Genes: none (spontaneous)

Redox Metabolism
1. NO
   Nitric oxide + Superoxide anion → Nitrate  (cytosol)

Biomass and maintenance functions
1. Nucleoside-triphosphatase (ATP) (NTP1), EC 3.6.4.9
   ATP + H2O → ADP + H+ + Phosphate  (cytosol)
   Genes: SEED_fig_226_8_peg_1848 or SEED_fig_226_8_peg_2405 or SEED_fig_226_8_peg_356
2. ATP maintenance requirement (ATPM), EC 3.6.1.15, 3.6.1.3, 3.6.1.5
   ATP + H2O → ADP + H+ + Phosphate  (cytosol)
   Genes: none (spontaneous)

Nitrite metabolism
1. NTRARz
   Nitrate + Reduced thioredoxin → H2O + Nitrite + Oxidized thioredoxin  (cytosol)
   Genes: SEED_fig_226_8_peg_3204

Arabinogalactan biosynthesis
1. Rhamnosyltransferase (LPS O16 antigen biosynthesis) (O16RHAT)
   DTDP-L-rhamnose + Undecaprenyl diphospho N-acetyl-glucosamine → DTDP + H+ + Rhamanosyl-N-acetylglucosamyl-undecaprenyl diphosphate  (cytosol)

ORN transport
1. Ornithine transport via ABC system (ORNabc), EC 3.6.3.21
   ATP [cytosol] + H2O [cytosol] + Ornithine [extracellular space] → ADP [cytosol] + H+ [cytosol] + Ornithine [cytosol] + Phosphate [cytosol]
   Genes: SEED_fig_226_8_peg_18 or SEED_fig_226_8_peg_1967

Gluconeogenesis
1. Pyruvate dehydrogenase (lipoamide) (PDHa), EC 1.2.4.1
   H+ + Pyruvate + Lipoamide → CO2 + S-Acetyldihydrolipoamide  (cytosol)
   Genes: SEED_fig_226_8_peg_2991
2. Pyruvate dehydrogenase (dihydrolipoamide) reversible (PDHbr), EC 2.3.1.12
   CoA + S-Acetyldihydrolipoamide ⇌ Acetyl-CoA + Dihydrolipoamide  (cytosol)

TCA cycle
1. Pyruvate dehydrogenase (dihydrolipoamide dehydrogenase) reversible (PDHcr), EC 1.8.1.4
   NAD+ + Dihydrolipoamide → H+ + NADH + Lipoamide  (cytosol)
   Genes: SEED_fig_226_8_peg_3450

Homogentisate Pathway
1. L-Phenylalanine,tetrahydrobiopterin:oxygen oxidoreductase (4-hydroxylating) Phenylalanine, tyrosine and tryptophan biosynthesis EC:1.14.16.1 (PHETHPTOX)
   O2 + L-Phenylalanine + Tetrahydrobiopterin → H2O + L-Tyrosine + 6,7-Dihydrobiopterin  (cytosol)
   Genes: SEED_fig_226_8_peg_2400

Respiration
1. Polyphosphate kinase (PPK2r)
   ATP + Diphosphate → ADP + Inorganic triphosphate  (cytosol)
   Genes: SEED_fig_226_8_peg_2727
2. Polyphosphate kinase (PPKr)
   ATP + Phosphate → ADP + Diphosphate  (cytosol)
   Genes: SEED_fig_226_8_peg_2727

Vitamin B6 metabolism
1. Pyridoxine oxidase (PYDXNO), EC 1.4.3.5
   O2 + Pyridoxine → Hydrogen peroxide + Pyridoxal  (cytosol)
   Genes: SEED_fig_226_8_peg_3148

Pyridoxine Metabolism
1. Pyridoxal oxidase (PYDXO), EC 1.4.3.5
   2 Hydrogen peroxide + Pyridoxamine → 2 H2O + Ammonium + 0.5 O2 + Pyridoxal  (cytosol)
   Genes: SEED_fig_226_8_peg_3148

Alternate Carbon source
1. Raffinose hydrolase (RAFHpp), EC 3.2.1.26
   H2O + Raffinose → D-Fructose + Melibiose  (periplasm)

Carbon fixation
1. Ribulose-bisphosphate carboxylase (RBCh), EC 4.1.1.39
   O2 + D-Ribulose 1,5-bisphosphate → 2-Phosphoglycolate + 3-Phospho-D-glycerate + 2 H+  (cytosol)

Oxidoreduction of electron transfer metabolites
1. Succinyl-coA reductase (NADPH) (SSCOARy), EC 1.2.1.76
   H+ + NADPH + Succinyl-CoA ⇌ CoA + NADP+ + Succinic semialdehyde  (cytosol)
   Genes: SEED_fig_226_8_peg_296

SUCC transport
1. Succinate transport via ABC system (SUCCabc)
   ATP [cytosol] + H2O [cytosol] + Succinate [extracellular space] → ADP [cytosol] + H+ [cytosol] + Phosphate [cytosol] + Succinate [cytosol]
   Genes: SEED_fig_226_8_peg_2558

Phosphate and sulfur
1. Sulfite reductase  NADPH2 (SULR_1), EC 1.8.1.2
   4 H+ + 3 NADPH + Sulfite → 3 H2O + Hydrogen sulfide + 3 NADP+  (cytosol)
   Genes: SEED_fig_226_8_peg_884 or SEED_fig_226_8_peg_885

Cofactor and Prosthetic Group Metabolism
1. Hydrogen peroxide reductase (thioredoxin) (THIORDXi), EC 1.11.1.16
   Hydrogen peroxide + Reduced thioredoxin → 2 H2O + Oxidized thioredoxin  (cytosol)
   Genes: SEED_fig_226_8_peg_1101 or SEED_fig_226_8_peg_1263 or (SEED_fig_226_8_peg_1101 and SEED_fig_226_8_peg_2882) or (SEED_fig_226_8_peg_1101 and SEED_fig_226_8_peg_3045)

Tryptophan metabolism
1. Tryptophan transaminase (TRPTA), EC 2.6.1.27
   2-Oxoglutarate + L-Tryptophan ⇌ L-Glutamate + Indolepyruvate  (cytosol)
   Genes: SEED_fig_226_8_peg_3318

Aminosugar metabolism
1. UDP-N-acetyl-D-glucosamine 2-epimerase (Hydrolysis) (UAG2EMA), EC 5.1.3.7
   H2O + UDP-N-acetyl-D-glucosamine → N-Acetyl-D-mannosamine + H+ + UDP  (cytosol)
   Genes: SEED_fig_226_8_peg_2260